MetaCyc:L-phenylalanine biosynthesis III (cytosolic, plants) in an organism or community that the file does not name
Subsystem of Model Exported from COBRA Toolbox (emilpaulitz/PCM), a genome-scale metabolic model of an organism or community that the file does not name. It holds 8 reactions and 4 genes.

1. prephenate hydro-lyase (decarboxylating; phenylpyruvate-forming), EC 4.2.1.91
   H+, proton + Prephenate => H2O, water + Phenylpyruvate + CO2, carbon dioxide  (chloroplast)
   Genes: ATJea_1G17090

2. prephenate hydro-lyase (decarboxylating; phenylpyruvate-forming) (reversible), EC 4.2.1.91
   H2O, water + Phenylpyruvate + CO2, carbon dioxide => H+, proton + Prephenate  (chloroplast)
   Genes: ATJea_1G17090

3. prephenate hydro-lyase (decarboxylating; phenylpyruvate-forming), EC 4.2.1.91
   H+, proton + Prephenate => H2O, water + Phenylpyruvate + CO2, carbon dioxide  (chloroplast)
   Genes: ATJea_2G27090

4. prephenate hydro-lyase (decarboxylating; phenylpyruvate-forming) (reversible), EC 4.2.1.91
   H2O, water + Phenylpyruvate + CO2, carbon dioxide => H+, proton + Prephenate  (chloroplast)
   Genes: ATJea_2G27090

5. prephenate hydro-lyase (decarboxylating; phenylpyruvate-forming), EC 4.2.1.91
   H+, proton + Prephenate => H2O, water + Phenylpyruvate + CO2, carbon dioxide  (chloroplast)
   Genes: ATJea_3G16920

6. prephenate hydro-lyase (decarboxylating; phenylpyruvate-forming) (reversible), EC 4.2.1.91
   H2O, water + Phenylpyruvate + CO2, carbon dioxide => H+, proton + Prephenate  (chloroplast)
   Genes: ATJea_3G16920

7. prephenate hydro-lyase (decarboxylating; phenylpyruvate-forming), EC 4.2.1.91
   H+, proton + Prephenate => H2O, water + Phenylpyruvate + CO2, carbon dioxide  (chloroplast)
   Genes: ATJea_5G29450

8. prephenate hydro-lyase (decarboxylating; phenylpyruvate-forming) (reversible), EC 4.2.1.91
   H2O, water + Phenylpyruvate + CO2, carbon dioxide => H+, proton + Prephenate  (chloroplast)
   Genes: ATJea_5G29450

Genes: ATJea_1G17090, ATJea_2G27090, ATJea_3G16920, ATJea_5G29450